One subsystem of AGORA2 Staphylococcus aureus subsp aureus 118, a genome-scale metabolic model of Staphylococcus aureus subsp aureus 118, version 2.01: 184 reactions and 111 genes.

1. Demand for ATP, Cytosolic
   ATP + H2O → ADP + H+ + phosphate  (cytosol)

2. DNA replication
   → DNA replication  (cytosol)
   Genes: OOI_RS0100230 and OOI_RS0101590 and OOI_RS0101595 and OOI_RS0100235 and OOI_RS0104260 and OOI_RS0112280 and OOI_RS0101040 and OOI_RS0112775 and OOI_RS0107205 and unknown gene and OOI_RS0112285 and OOI_RS0101275 and OOI_RS0100925 and OOI_RS0110440 and OOI_RS0110445 and OOI_RS0111305 and OOI_RS0101575 and OOI_RS0110075 and OOI_RS0101570 and OOI_RS0107330 and (OOI_RS0102060 or OOI_RS0105695) and OOI_RS0100845 and unknown gene

3. Protein biosynthesis
   → Protein biosynthesis  (cytosol)
   Genes: OOI_RS0106830 and OOI_RS0106745 and OOI_RS0106710 and OOI_RS0106720 and OOI_RS0113650 and OOI_RS0112870 and OOI_RS0106775 and unknown gene and OOI_RS0113690 and OOI_RS0101020 and OOI_RS0110420 and OOI_RS0105700 and OOI_RS0113725 and OOI_RS0113700 and OOI_RS0106760 and OOI_RS0100905 and OOI_RS0106200 and OOI_RS0103700 and OOI_RS0113730 and OOI_RS0106835 and OOI_RS0106785 and OOI_RS0110425 and OOI_RS0104170 and OOI_RS0108630 and OOI_RS0107210 and OOI_RS0102950 and OOI_RS0106800 and OOI_RS0107670 and OOI_RS0110110 and OOI_RS0106135 and OOI_RS0110620 and OOI_RS0101390 and (OOI_RS0107390 or OOI_RS14820 or OOI_RS0100340) and OOI_RS0107265 and OOI_RS0101305 and OOI_RS0103695 and OOI_RS0100810 and OOI_RS0106810 and OOI_RS0113640 and (OOI_RS0109925 or OOI_RS0109930) and OOI_RS0101300 and OOI_RS0106795 and OOI_RS0106750 and OOI_RS0101455 and OOI_RS0106725 and OOI_RS0109970 and OOI_RS0106765 and OOI_RS0105690 and (OOI_RS0106780 or OOI_RS0100335) and OOI_RS0101285 and OOI_RS0106880 and OOI_RS0106730 and OOI_RS0103640 and OOI_RS0100890 and OOI_RS0106735 and OOI_RS0101940 and OOI_RS0101555 and OOI_RS0106790 and OOI_RS0100720 and OOI_RS0102475 and OOI_RS0106805 and unknown genes and OOI_RS0106740 and OOI_RS0106715 and OOI_RS0106850 and OOI_RS0113695 and OOI_RS0106840 and OOI_RS0106770 and OOI_RS0100980 and OOI_RS0106875 and OOI_RS0110415 and OOI_RS0101600 and OOI_RS0101445 and OOI_RS0101525 and OOI_RS0106205 and OOI_RS0106755

4. RNA transcription
   → RNA transcription  (cytosol)
   Genes: OOI_RS0113715 and OOI_RS0101490 and OOI_RS0113710 and OOI_RS0101605 and OOI_RS0107335 and OOI_RS0106845 and unknown gene and OOI_RS0100755 and OOI_RS0101495 and OOI_RS0112855 and OOI_RS0100895 and OOI_RS0100930 and unknown gene

Boundary reactions, cytosol, leaves the system: 4-Hydroxy-benzyl alcohol; 5-deoxyribose; 5-Methylthio-D-ribose; S-Adenosyl-4-methylthio-2-oxobutanoate; Hydroquinone; Sodium; Biotin; 5-Deoxyadenosine; teichuronic acid (GlcA + GalNac, 45 repeating unit).

Boundary reactions, cytosol, both ways: 4,5-dihydroxy-2,3-pentanedione; Produced biomass; Peptidoglycan polymer (n-1 subunits); Sulfur.

Boundary reactions, extracellular space, both ways: 2-Oxobutanoate; 5-Aminosalicylic Acid (Mesalamine); 7-Aminoclonazepam; Acetate; N-Acetyl-5-Aminosalicylic Acid; Acetaldehyde; N-acetyl-D-glucosamine; N-Acetylisoniazid; N-acetylneuraminate; (R)-Acetoin; Adenine; Adenosine; Adenosylcobalamin; 2-Oxoglutarate; D-alanine; L-alanine; L-alanyl-L-aspartate; L-alanyl-L-glutamine; L-alanyl-L-glutamate; L-alanylglycine; L-alanyl-L-histidine; L-alanyl-L-leucine; L-alanyl-L-threonine; 7-Amino Nitrozepam; L-arabinose; Arbutin; L-arginine; Arsenobetaine; arsenite; arsenate; L-aspartate; Biotin; benzoate; Benzamide; calcium(2+); Cob(I)alamin; Cadmium; L-cysteinylglycine; Chloramphenicol; Choline; Choline sulfate; Citrate; Chloride; Carbon dioxide; Co2+; L-Carnitine; crotonobetaine; Cu2+; L-cysteine; Cytidine; Clonazepam; 2-deoxyadenosine; Deoxycytidine; Gemcitabine; 2,2-Difluorodeoxyuridine; Deoxyguanosine; Diacetyl; Deoxyinosine; 2-deoxy-D-ribose; Deoxyuridine; Ethanol; formaldehyde; Fe2+; Fe3+; Ferrichrome; Formate; D-Fructose; L-Fucose 1-phosphate; D-Glucose 6-phosphate; D-Galactose; galactitol; D-Glucosamine; gamma-butyrobetaine; D-glucose; D-gluconate; L-glutamine; L-glutamate; Glycine; Glycyl-L-asparagine; Glycyl-L-aspartate; glycine betaine; Glycerol; Glycerol 3-phosphate; Gly-Cys; Glycyl-L-glutamine; Glycyl-L-glutamate; Glycylleucine; Glycyl-L-methionine; Glycylphenylalanine; Glycylproline; Glycyl-L-tyrosine; proton; Water; Hydrogen sulfide; Hg2+; L-histidine; L-isoleucine; Inosine; Isoniazid; potassium; D-lactate; L-lactate; Lactose; L-leucine; L-lysine; L-malate; Maltose; Maltohexaose; maltotriose; D-Mannose; D-Mannose 6-phosphate; methanol; D-Methionine; L-methionine; L-methionyl-L-alanine; L-methionine-R-sulfoxide; L-Methionine Sulfoxide; magnesium; Mn2+; D-Mannitol; Menaquinone 7; Menaquinone 8; Nitrous oxide; Sodium; Nicotinate; Nicotinamide; Nitrosochloramphenicol; Ammonium; nickel; Nitric oxide; Nitrite; Nitrate; Nitrazepam, Benzalin, Neozepam; O2; Ornithine; Lead; Protoheme; hydrogenphosphate; Pimelate; (R)-Pantothenate; Diphosphate; L-proline; Putrescine; R406; R788 (Fostamatinib); D-ribose; Riboflavin; Salicin; D-glucitol; D-serine.

Boundary reactions, extracellular space, both ways: L-serine; Siroheme; sulfate; Spermidine; Succinate; Sucrose; Thiamin; Thymidine; trimethylamine; Trimethylamine N-oxide; Trehalose; uracil; Urea; Uridine; L-valine; Xanthine; Zinc.

Subsystem: Exchange/demand reaction